MD3 (SystemsBioinformatics/pub-data): Histidine Metabolism
Organism: an organism or community that the file does not name
11 reactions and 9 genes.

1. FORAMD, EC 3.5.1.49
   Formamide + H2O → Formate + Ammonium  (cytosol)
   Genes: BP3321
   KEGG R00524; MetaNetX MNXR99615

2. N-Formyl-L-glutamate amidohydrolase, EC 3.5.1.68
   N-Formyl-L-glutamate + H2O → Formate + L-Glutamate + 2 H+  (cytosol)
   Genes: BP2725
   KEGG R00525; MetaNetX MNXR101945

3. Histidinol-phosphate transaminase, EC 2.6.1.9
   L-Glutamate + 3-(Imidazol-4-yl)-2-oxopropyl phosphate → 2-Oxoglutarate + L-Histidinol phosphate  (cytosol)
   Genes: BP3769
   KEGG R03243; MetaNetX MNXR95852

4. Histidinol-phosphatase, EC 3.1.3.15
   H2O + L-Histidinol phosphate → L-Histidinol + Phosphate  (cytosol)
   Genes: BP3770
   KEGG R03013; MetaNetX MNXR100642

5. Histidinol dehydrogenase step (Histidinal forming)
   L-Histidinol + NAD+ → H+ + L-histidinal + NADH  (cytosol)
   Genes: BP3768

6. Histidinol dehydrogenase (histidine forming)
   H2O + L-histidinal + NAD+ → 2 H+ + L-Histidine + NADH  (cytosol)
   Genes: BP3768

7. 1-(5-phosphoribosyl)-5-[(5-phosphoribosylamino)methylideneamino)imidazole-4-carboxamide isomerase, EC 5.3.1.16
   1-(5-Phosphoribosyl)-5-[(5-phosphoribosylamino)methylideneamino]imidazole-4-carboxamide ⇌ 5-[(5-phospho-1-deoxyribulos-1-ylamino)methylideneamino]-1-(5-phosphoribosyl)imidazole-4-carboxamide  (cytosol)
   Genes: BP3772
   KEGG R04640; MetaNetX MNXR103169

8. Imidazole-glycerol-3-phosphate synthase, EC 2.4.2.-, 4.1.3.-
   L-Glutamine + 5-[(5-phospho-1-deoxyribulos-1-ylamino)methylideneamino]-1-(5-phosphoribosyl)imidazole-4-carboxamide → 5-Amino-1-(5-Phospho-D-ribosyl)imidazole-4-carboxamide + D-erythro-1-(Imidazol-4-yl)glycerol 3-phosphate + L-Glutamate + H+  (cytosol)
   Genes: BP3771
   KEGG R04558; MetaNetX MNXR100811

9. Imidazoleglycerol-phosphate dehydratase, EC 4.2.1.19
   D-erythro-1-(Imidazol-4-yl)glycerol 3-phosphate → H2O + 3-(Imidazol-4-yl)-2-oxopropyl phosphate  (cytosol)
   Genes: BP3770
   KEGG R03457; MetaNetX MNXR100813

10. Phosphoribosylpyrophosphate synthetase, EC 2.7.6.1
   ATP + Alpha-D-Ribose 5-phosphate ⇌ AMP + H+ + 5-Phospho-alpha-D-ribose 1-diphosphate  (cytosol)
   Genes: BP3125
   MetaNetX MNXR103215

11. ATP phosphoribosyltransferase, EC 2.4.2.17
   ATP + 5-Phospho-alpha-D-ribose 1-diphosphate → Diphosphate + 1-(5-Phosphoribosyl)-ATP  (cytosol)
   Genes: BP3767
   KEGG R01071; MetaNetX MNXR96132

Genes: BP3767, BP3321, BP3768, BP3770, BP3769, BP3771, BP2725, BP3772, BP3125